One subsystem of Oscillatoria-nigro-viridis (paromita98/RECONSTRUCTION-OF-GENOME-SCALE-METABOLIC-MODEL), a genome-scale metabolic model of an organism or community that the file does not name: 3 reactions and 3 genes.

- H+ + NADH + Maleylacetate -> NAD + 3-Oxoadipate in the cytosol. 3-oxoadipate:NAD+ oxidoreductase (EC 1.3.1.32), encoded by NC_019729_1_153372_151996 or NC_019729_1_3263747_3262245 or NC_019729_1_976264_977718.
- H+ + NADPH + Maleylacetate -> NADP + 3-Oxoadipate in the cytosol. 3-oxoadipate:NADP+ oxidoreductase (EC 1.3.1.32), encoded by NC_019729_1_153372_151996 or NC_019729_1_3263747_3262245 or NC_019729_1_976264_977718.
- H+ + NADH + 5-Methylmaleylacetate -> NAD + 2-Methyl-3-oxoadipate in the cytosol. maleylacetate reductase (EC 1.3.1.32), encoded by NC_019729_1_153372_151996 or NC_019729_1_3263747_3262245 or NC_019729_1_976264_977718.

Subsystem: 2,4,6-trichlorophenol degradation